One subsystem of SRR9222124.asm1 (Gibbons-Lab/2021_microbiome_course_data), a genome-scale metabolic model of an organism or community that the file does not name: 6 reactions.
The model file names no subsystems; reactions are grouped by the subsystem or pathway that their identifiers have in BiGG, VMH, KEGG or MetaCyc, so a group may be only a fragment of its pathway.

reaction | equation | compartment | EC | gene rule | PMID
Hydrolysis of galactomannan | Galactomannan(n=4 repeat units mannose, alpha-1,4 man) + 3 H2O → D-Galactose + 3 D-Mannose | cytosol | - | - | -
Hydrolysis of galactomannan | Galactomannan(n=6 repeat units mannose, alpha-1,4 man) + 5 H2O → 2 D-Galactose + 4 D-Mannose | cytosol | - | - | -
Hydrolysis of glucomannan | Glucomannan (n=4 repeat units, glc beta-1,4 man) + 3 H2O → D-Glucose + 3 D-Mannose | cytosol | - | - | -
Hydrolysis of glucomannan | Glucomannan (n=6 repeat units, glc beta-1,4 man) + 5 H2O → 2 D-Glucose + 4 D-Mannose | cytosol | - | - | -
Mannase | H2O + Mannotriose (beta-1,4) → D-Mannose + Mannobiose (beta-1,4) | cytosol | - | - | -
Mannase | H2O + Mannobiose (beta-1,4) → 2 D-Mannose | cytosol | - | - | -

Subsystem: Mannan Metabolism